One subsystem of 326523.5 (emmamglass/ProbioticsAndWomensHealth), a genome-scale metabolic model of Neisseria zoodegmatis: 4 reactions and 7 genes.
The model file names no subsystems; reactions are grouped by the subsystem or pathway that their identifiers have in BiGG, VMH, KEGG or MetaCyc, so a group may be only a fragment of its pathway.
The model names genes by KEGG entries, such as mfu:LILAB_10845. These are probably homologs, not this organism's own genes.

1. Dienelactone Hydrolase, EC 3.1.1.45
   2-Chloro-5-methyl-cis-dienelactone + H2O <=> 2-Chloro-5-methylmaleylacetate + H+  (cytosol)
   Genes: mfu:LILAB_10845

2. Dienelactone Hydrolase, EC 3.1.1.45
   3-Chloro-2-methylmaleylacetate + H+ => 3-Chloro-2-methyldienelactone + H2O  (cytosol)
   Genes: mfu:LILAB_10845

3. Toluene,NADPH:oxogen oxidoreductase (2-hydroxylating), EC 1.14.13.7
   Toluol + NADPH + O2 + H+ => o-Cresol + H2O + NADP  (cytosol)
   Genes: nzo:SAMEA4504057_0441 or nzo:SAMEA4504057_0440 or nzo:SAMEA4504057_0437 or nzo:SAMEA4504057_0442 or nzo:SAMEA4504057_0439 or nzo:SAMEA4504057_0438

4. o-Cresol,NADPH:oxogen oxidoreductase (2-hydroxylating), EC 1.14.13.7
   NADPH + O2 + H+ + o-Cresol => 3-Methylcatechol + H2O + NADP  (cytosol)
   Genes: nzo:SAMEA4504057_0441 or nzo:SAMEA4504057_0440 or nzo:SAMEA4504057_0437 or nzo:SAMEA4504057_0442 or nzo:SAMEA4504057_0439 or nzo:SAMEA4504057_0438

Genes: mfu:LILAB_10845, nzo:SAMEA4504057_0441, nzo:SAMEA4504057_0440, nzo:SAMEA4504057_0437, nzo:SAMEA4504057_0442, nzo:SAMEA4504057_0439, nzo:SAMEA4504057_0438

Subsystem: Toluene degradation